Amino sugar and nucleotide sugar metabolism - Trypanosoma brucei gambiense
KEGG pathway tbg00520
Organism: Trypanosoma brucei gambiense (Eukaryotes > Protists > Euglenozoa > Kinetoplasts)
The steps and any description are KEGG's general ones. This genome's genes are matched to them by orthology.
Class: Metabolism > Carbohydrate metabolism

UDP-GlcNAc biosynthesis, eukaryotes, Fru-6P => UDP-GlcNAc (module M00892, complete in this genome):
1) D-Fructose 6-phosphate => D-Glucosamine 6-phosphate. L-Glutamine + D-Fructose 6-phosphate <=> L-Glutamate + D-Glucosamine 6-phosphate (R00768, EC 2.6.1.16). Catalysed by glutamine---fructose-6-phosphate transaminase (isomerizing): TbgDal_VII6450.
2) D-Glucosamine 6-phosphate => N-Acetyl-D-glucosamine 6-phosphate. Acetyl-CoA + D-Glucosamine 6-phosphate <=> CoA + N-Acetyl-D-glucosamine 6-phosphate (R02058, EC 2.3.1.4). Catalysed by glucosamine-phosphate N-acetyltransferase: TbgDal_XI12420.
3) N-Acetyl-D-glucosamine 6-phosphate <=> N-Acetyl-alpha-D-glucosamine 1-phosphate (R08193, EC 5.4.2.3). Catalysed by phosphoacetylglucosamine mutase: TbgDal_VIII560.
4) N-Acetyl-alpha-D-glucosamine 1-phosphate => UDP-N-acetyl-alpha-D-glucosamine. UTP + N-Acetyl-alpha-D-glucosamine 1-phosphate <=> Diphosphate + UDP-N-acetyl-alpha-D-glucosamine (R00416, EC 2.7.7.23). Catalysed by UDP-N-acetylglucosamine/UDP-N-acetylgalactosamine diphosphorylase: TbgDal_XI2760.

GDP-Man biosynthesis, Man => GDP-Man (module M01015, complete in this genome):
1) D-Mannose => D-Mannose 6-phosphate. ATP + D-Mannose <=> ADP + D-Mannose 6-phosphate (R01326, EC 2.7.1.1). Catalysed by hexokinase: TbgDal_X2400, TbgDal_X2420.
2) D-Mannose 6-phosphate <=> D-Mannose 1-phosphate (R01818, EC 5.4.2.8). Catalysed by phosphomannomutase: TbgDal_X7890.
3) D-Mannose 1-phosphate <=> GDP-mannose. GTP + D-Mannose 1-phosphate <=> Diphosphate + GDP-mannose (R00885, EC 2.7.7.13). Catalysed by mannose-1-phosphate guanylyltransferase: TbgDal_VIII1690.

UDP-Glc biosynthesis, Glc => UDP-Glc (module M00549, partly present):
1) alpha-D-Glucose => alpha-D-Glucose 6-phosphate. ATP + alpha-D-Glucose <=> ADP + alpha-D-Glucose 6-phosphate (R01786, EC 2.7.1.1). Catalysed by hexokinase: TbgDal_X2400, TbgDal_X2420.
2) alpha-D-Glucose 6-phosphate <=> D-Glucose 1-phosphate. Reaction R00959. No gene is listed for this step.
3) D-Glucose 1-phosphate <=> UDP-glucose. UTP + D-Glucose 1-phosphate <=> Diphosphate + UDP-glucose (R00289, EC 2.7.7.9). Catalysed by UTP--glucose-1-phosphate uridylyltransferase: TbgDal_X15880.

Further reactions:
N-Acetyl-alpha-D-galactosamine 1-phosphate <=> UDP-N-acetyl-D-galactosamine. UTP + N-Acetyl-alpha-D-galactosamine 1-phosphate <=> Diphosphate + UDP-N-acetyl-D-galactosamine (R10183, EC 2.7.7.83). Catalysed by UDP-N-acetylglucosamine/UDP-N-acetylgalactosamine diphosphorylase: TbgDal_XI2760.
D-Fructose 6-phosphate <=> D-Mannose 6-phosphate. D-Mannose 6-phosphate <=> D-Fructose 6-phosphate (R00772, EC 5.3.1.8). Catalysed by mannose-6-phosphate isomerase: TbgDal_XI16590.
alpha-D-Galactose => alpha-D-Galactose 1-phosphate. ATP + alpha-D-Galactose <=> ADP + alpha-D-Galactose 1-phosphate (R01092, EC 2.7.1.6). Catalysed by galactokinase: TbgDal_V60.
UDP-glucose <=> UDP-alpha-D-galactose (R00291, EC 5.1.3.2). Catalysed by UDP-glucose 4-epimerase: TbgDal_XI3030.
D-Glucosamine 6-phosphate => D-Fructose 6-phosphate. D-Glucosamine 6-phosphate + H2O <=> D-Fructose 6-phosphate + Ammonia (R00765, EC 3.5.99.6). Catalysed by glucosamine-6-phosphate deaminase: TbgDal_XI18920.
D-Glucosamine => D-Glucosamine 6-phosphate. ATP + D-Glucosamine <=> ADP + D-Glucosamine 6-phosphate (R01961, EC 2.7.1.1). Catalysed by hexokinase: TbgDal_X2400, TbgDal_X2420.
alpha-D-Glucose 6-phosphate <=> beta-D-Fructose 6-phosphate (R02740, EC 5.3.1.9). Catalysed by glucose-6-phosphate isomerase: TbgDal_I2390.
alpha-D-Glucose 6-phosphate <=> D-Fructose 6-phosphate (R13199, EC 5.3.1.9). Catalysed by glucose-6-phosphate isomerase: TbgDal_I2390.
GDP-L-fucose <=> GDP-4-dehydro-6-deoxy-D-mannose. GDP-L-fucose + NADP+ <=> GDP-4-dehydro-6-deoxy-D-mannose + NADPH + H+ (R05692, EC 1.1.1.271). Catalysed by GDP-L-fucose synthase: TbgDal_XI15620.
D-Fructose => D-Fructose 6-phosphate. ATP + D-Fructose <=> ADP + D-Fructose 6-phosphate (R00760, EC 2.7.1.1). Catalysed by hexokinase: TbgDal_X2400, TbgDal_X2420.

Other genes on the map:
TbgDal_V2000: NADH-cytochrome B5 reductase, putative [K00326; EC 1.6.2.2]
TbgDal_VII3070: NADH-cytochrome B5 reductase, putative [K00326; EC 1.6.2.2]
TbgDal_VII3080: NADH-cytochrome B5 reductase, putative [K00326; EC 1.6.2.2]
TbgDal_XI1380: NADH-cytochrome B5 reductase, putative [K00326; EC 1.6.2.2]
TbgDal_XI17450: NADH-cytochrome b5 reductase,putative [K00326; EC 1.6.2.2]
TbgDal_XI4290: NADH-cytochrome B5 reductase, putative [K00326; EC 1.6.2.2]
TbgDal_X18930: GDP-mannose 4,6 dehydratase, putative [K01711; EC 4.2.1.47]

Compounds on the reference map, across all species:
UDP-glucose; D-Glucose; UDP-N-acetyl-alpha-D-glucosamine; UDP-alpha-D-galactose; D-Fructose 6-phosphate; D-Fructose; GDP-mannose; D-Glucose 1-phosphate; CMP-N-acetylneuraminate; N-Acetyl-D-glucosamine; D-Mannose; UDP-glucuronate; D-Xylose; UDP-D-xylose; D-Glucuronate; UDP-N-acetyl-D-galactosamine; D-Arabinose; L-Arabinose; alpha-D-Glucose; N-Acetylneuraminate; D-Mannose 6-phosphate; GDP-L-fucose; D-Glucosamine; D-Galacturonate; D-Glucosamine 6-phosphate; N-Acetyl-D-glucosamine 6-phosphate; GDP-glucose; alpha-D-Galactose 1-phosphate; Chitin; ADP-glucose; CDP-glucose; UDP-D-galacturonate; D-Mannose 1-phosphate; N-Acetyl-D-mannosamine; alpha-D-Glucose 6-phosphate; Pectin; Chitosan; UDP-L-arabinose; GDP-D-mannuronate; alpha-D-Galactose; Ferricytochrome b5; Ferrocytochrome b5; L-Fucose; UDP-N-acetylmuramate; N-Acetyl-D-galactosamine; UDP-N-acetyl-D-mannosamine; CDP-4-dehydro-6-deoxy-D-glucose; GDP-4-dehydro-6-deoxy-D-mannose; UDP-apiose; Chitobiose; CDP-abequose; UDP-L-rhamnose; GDP-L-galactose; 1,4-beta-D-Xylan; Arabinan; N-Acetylmuramate; GDP-6-deoxy-D-talose; L-Fucose 1-phosphate; GDP-6-deoxy-D-mannose; N-Glycoloyl-neuraminate; CDP-3,6-dideoxy-D-glucose; CDP-3,6-dideoxy-D-mannose; CMP-N-glycoloylneuraminate; UDP-alpha-D-galactofuranose; beta-L-Arabinose 1-phosphate; 1-Phospho-alpha-D-galacturonate; UDP-4-dehydro-6-deoxy-D-glucose; N-Acetyl-D-mannosamine 6-phosphate; CDP-4-dehydro-3,6-dideoxy-D-glucose; N-Acetyl-alpha-D-glucosamine 1-phosphate; UDP-N-acetyl-2-amino-2-deoxy-D-glucuronate; UDP-2-acetamido-4-dehydro-2,6-dideoxyglucose; UDP-2-acetamido-4-amino-2,4,6-trideoxy-alpha-D-glucose; UDP-N-acetyl-3-(1-carboxyvinyl)-D-glucosamine; D-Glucuronate 1-phosphate; D-Glucosaminide; alpha-D-Glucosamine 1-phosphate; UDP-N-acetyl-D-mannosaminouronate; N-Acetylneuraminate 9-phosphate; D-Galactosamine 6-phosphate; UDP-6-sulfoquinovose; UDP-N-acetyl-D-galactosaminuronic acid; GDP-L-gulose; UDP-L-Ara4N; UDP-L-Ara4FN; UDP-L-Ara4O; Undecaprenyl phosphate alpha-L-Ara4FN; Undecaprenyl phosphate alpha-L-Ara4N; alpha-D-Arabinopyranose 1-phosphate; N-Acetylmuramic acid 6-phosphate; GDP-D-arabinopyranose; CDP-4-dehydro-3,6-dideoxy-D-glucose epimer; CDP-ascarylose; UDP-4-keto-rhamnose; N-Acetyl-alpha-D-galactosamine 1-phosphate; UDP-L-arabinofuranose; UDP-2,3-diacetamido-2,3-dideoxy-alpha-D-glucuronate; UDP-2,3-diacetamido-2,3-dideoxy-alpha-D-mannuronate; 1,6-Anhydro-N-acetyl-beta-muramate; UDP-2-acetamido-2,6-dideoxy-beta-L-arabino-hexos-4-ulose; UDP-4-amino-4,6-dideoxy-N-acetyl-beta-L-altrosamine; UDP-2,4-bis(acetamido)-2,4,6-trideoxy-beta-L-altropyranose; 2,4-Bis(acetamido)-2,4,6-trideoxy-beta-L-altropyranose; Pseudaminic acid; CMP-pseudaminic acid; UDP-N,N'-diacetylbacillosamine; UDP-2-acetamido-3-amino-2,3-dideoxy-alpha-D-glucuronate; UDP-2-acetamido-2-deoxy-alpha-D-ribo-hex-3-uluronate; N,N'-Diacetyllegionaminate; CMP-N,N'-diacetyllegionaminate; 2,4-Diacetamido-2,4,6-trideoxy-D-mannopyranose; GDP-4-amino-4,6-dideoxy-alpha-D-mannose; GDP-4-acetamido-4,6-dideoxy-alpha-D-mannose; 3-Deoxy-D-glycero-D-galacto-non-2-ulopyranosonate; N-Acetylmuramic acid alpha-1-phosphate; 3-Deoxy-D-glycero-D-galacto-non-2-ulopyranosonate 9-phosphate; CMP-3-deoxy-D-glycero-D-galacto-non-2-ulopyranosonate; alpha-D-Galactosamine 1-phosphate

Modules complete in this genome:
UDP-GlcNAc biosynthesis, eukaryotes, Fru-6P => UDP-GlcNAc (M00892)
GDP-Man biosynthesis, Man => GDP-Man (M01015)
GDP-Man biosynthesis, Fru-6P => GDP-Man (M01000)

Related pathways:
Glycolysis / Gluconeogenesis; Pentose and glucuronate interconversions; Fructose and mannose metabolism; Galactose metabolism; Ascorbate and aldarate metabolism; Starch and sucrose metabolism; N-Glycan biosynthesis
